UDP-N-acetyl-alpha-D-mannosaminouronate biosynthesis in Stanieria cyanosphaera
Subsystem of Stanieria-Cyanosphaera (paromita98/RECONSTRUCTION-OF-GENOME-SCALE-METABOLIC-MODEL), a genome-scale metabolic model of Stanieria cyanosphaera. It holds 3 reactions and 1 gene.

reaction | equation | compartment | EC | gene rule | PMID
rxn00292_c0: UDP-N-acetyl-D-glucosamine 2-epimerase | H2O + UDP-N-acetylglucosamine => UDP + N-Acetyl-D-mannosamine | cytosol | 5.1.3.14 | NC_019748_1_3151327_3152409 | -
rxn00297_c0: UDP-N-acetyl-D-glucosamine 2-epimerase | UDP-N-acetylglucosamine <=> UDP-N-acetyl-D-mannosamine | cytosol | 5.1.3.14 | NC_019748_1_3151327_3152409 | -
rxn01953_c0: N-acetyl-D-mannosamine N-acetylmannosaminohydrolase | H2O + UDP-N-acetyl-D-mannosamine => UDP + N-Acetyl-D-mannosamine | cytosol | 5.1.3.14 | NC_019748_1_3151327_3152409 | -